Path2Models BMID000000141371: Zeatin biosynthesis
Organism: Nitrosococcus watsoni (strain C-113)
1 reaction and 1 gene.
The model assigns no subsystems; reactions are grouped by the KEGG pathway of their KEGG reaction, so a group may be only a fragment of its pathway. Arrows are two-way because the pipeline did not curate directions.

reaction | equation | compartment | EC | gene rule | PMID
delta2-isopentenyl-diphosphate:tRNA isopentenyltransferase | Dimethylallyl diphosphate + polynucleotide ⇌ diphosphate(3-) + tRNA containing 6-isopentenyladenosine | intracellular | 2.5.1.75, 2.5.1.8 | Nwat_0528 | -